One subsystem of AGORA2 Bacillus mycoides VDM022, a genome-scale metabolic model of Bacillus mycoides VDM022, version 2.01: 17 reactions and 36 genes.

1. 3-aminobutyryl-CoA ammonia-lyase, EC 4.3.1.14
   L-3-Aminobutyryl-CoA + H+ -> crotonoyl-CoA(4-) + Ammonium  (cytosol)
   Genes: WP_002186191.1

2. Lysine biosynthesis AAA pathway 2/AcetylCoA to Lysine
   N2-Acetyl-L-aminoadipyl-delta-phosphate + NADPH -> N2-Acetyl-L-aminoadipate semialdehyde + NADP+ + phosphate  (cytosol)
   Genes: WP_002168402.1 or WP_002121729.1 or IKM_RS15500 or IKM_RS08780

3. N2-(D-1-carboxylethyl)-L-lysine:NADP+ oxidoreductase (L-lysine-forming)
   H2O + Lysopine + NADP+ <-> H+ + L-lysine + NADPH + Pyruvate  (cytosol)
   Genes: IKM_RS12560 or WP_002124750.1 or WP_002066991.1 or WP_002168136.1 or IKM_RS07080 or IKM_RS27360

4. Lysine 2,3-aminomutase (EC 5.4.3.2)
   L-lysine <-> (3S)-3,6-Diaminohexanoate  (cytosol)
   Genes: WP_002012651.1 or IKM_RS16070

5. lysine decarboxylase, EC 4.1.1.18
   H+ + L-lysine -> 1,5-Diaminopentane + CO2  (cytosol)
   Genes: IKM_RS07965 or WP_002130200.1 or WP_002128878.1

6. L-lysine:oxygen 6-oxidoreductase (deaminating)
   H2O + L-lysine + O2 -> L-allysine + Hydrogen peroxide + Ammonium  (cytosol)
   Genes: IKM_RS13445

7. N6-(L-1,3-Dicarboxypropyl)-L-lysine:NAD+ oxidoreductase
   H2O + NAD+ + L-saccharopinate(1-) <-> L-allysine + L-glutamate + H+ + NADH  (cytosol)
   Genes: IKM_RS11400 or WP_002126167.1 or WP_002013823.1

8. L,L-diaminopimelate aminotransferase (irreversible)
   L-glutamate + H2O + H+ + 2,3,4,5-Tetrahydrodipicolinate -> LL-2,6-Diaminoheptanedioate + 2-Oxoglutarate  (cytosol)
   Genes: 1053247.3.1615.peg

9. diaminopimelate epimerase, EC 5.1.1.7
   LL-2,6-Diaminoheptanedioate <-> meso-2,6-Diaminoheptanedioate  (cytosol)
   Genes: IKM_RS03095 or WP_002167507.1 or WP_002015893.1

10. diaminopimelate decarboxylase, EC 4.1.1.20
   meso-2,6-Diaminoheptanedioate + H+ -> CO2 + L-lysine  (cytosol)
   Genes: 1053247.3.2523_21.peg or 1053247.3.2928_21.peg or 1053247.3.6100_21.peg

11. Acetyl-L,L-diaminopimelate aminotransferase, EC 2.6.1.-
   2-Oxoglutarate + N6-Acetyl-LL-2,6-diaminoheptanedioate <-> N Acetyl L 2 amino 6 oxopimelate + L-glutamate  (cytosol)
   Genes: 1053247.3.1616.peg

12. 4-hydroxy-tetrahydrodipicolinate synthase
   L-Aspartate 4-semialdehyde + Pyruvate <-> 4-hydroxy-tetrahydrodipicolinate + H2O + H+  (cytosol)
   Genes: 1053247.3.1800.peg

13. 4-hydroxy-tetrahydrodipicolinate reductase
   4-hydroxy-tetrahydrodipicolinate + H+ + NADH <-> H2O + NAD+ + 2,3,4,5-Tetrahydrodipicolinate  (cytosol)
   Genes: 1053247.3.3991.peg

14. D-2,6-Diaminohexanoic acid 5,6-aminomutase
   D-lysine <-> 2,5-Diaminohexanoate  (cytosol)
   Genes: WP_002034163.1 or WP_002125067.1

15. N-acetyl-L,L-diaminopimelate deacetylase irreversible
   H2O + N6-Acetyl-LL-2,6-diaminoheptanedioate -> LL-2,6-Diaminoheptanedioate + Acetate  (cytosol)
   Genes: 1053247.3.643_17.peg

16. D-Lysine:2-oxocarboxylate aminotransferase
   2-Oxocarboxylate + D-lysine <-> 6-amino-2-oxohexanoic acid + D-Amino acid + H+  (cytosol)
   Genes: WP_002184645.1 or WP_002185948.1

17. rxn01421
   2-oxoadipate(2-) + NAD+ + Ammonium <-> 2-aminomuconate(2-) + H2O + H+ + NADH  (cytosol)
   Genes: WP_002124887.1

Genes: 1053247.3.1615.peg, WP_002186191.1, 1053247.3.3991.peg, 1053247.3.1800.peg, WP_002168402.1, WP_002121729.1, IKM_RS15500, IKM_RS08780, 1053247.3.1616.peg, IKM_RS12560, WP_002124750.1, WP_002066991.1, WP_002168136.1, IKM_RS07080, IKM_RS27360, WP_002034163.1, WP_002125067.1, 1053247.3.643_17.peg, 1053247.3.2523_21.peg, 1053247.3.2928_21.peg, 1053247.3.6100_21.peg, IKM_RS03095, WP_002167507.1, WP_002015893.1, WP_002184645.1, WP_002185948.1, WP_002012651.1, IKM_RS16070, IKM_RS07965, WP_002130200.1, WP_002128878.1, IKM_RS13445, IKM_RS11400, WP_002126167.1, WP_002013823.1, WP_002124887.1

Subsystem: Lysine metabolism